De Novo Triacylglycerol Biosynthesis TG(16:0/18:0/20:0) (SMP0073929, PW074945)

Organism: Bos taurus
Category: Metabolic

Description
A triglyceride (TG, triacylglycerol, TAG, or triacylglyceride) is an ester derived from glycerol and three fatty acids. Triglycerides are the main constituents of body fat in humans and other animals, as well as vegetable fat. They are also present in the blood to enable the bidirectional transference of adipose fat and blood glucose from the liver, and are a major component of human skin oils (Wikipedia). De novo biosynthesis of triglycerides is also known as the phosphatidic acid pathway, and it is mainly associated with the liver and adipose tissue. All membrane-localized enzymes are coloured dark green in the image. First, dihydroxyacetone phosphate (or glycerone phosphate) from glycolysis is used by the cytosolic enzyme glycerol-3-phosphate dehydrogenase [NAD(+)] to synthesize sn-glycerol 3-phosphate. Second, the mitochondrial outer membrane enzyme glycerol-3-phosphate acyltransferase esterifies an acyl-group to the sn-1 position of sn-glycerol 3-phosphate to form 1-acyl-sn-glycerol 3-phosphate (lysophosphatidic acid or LPA). The next three steps are localized to the endoplasmic reticulum membrane. The enzyme 1-acyl-sn-glycerol-3-phosphate acyltransferase converts LPA into phosphatidic acid (1,2-diacyl-sn-glycerol 3-phosphate) by esterifying an acyl-group to the sn-2 position of the glycerol backbone. Next, magnesium-dependent phosphatidate phosphatase catalyzes the conversion of phosphatidic acid into diacylglycerol. Last, the enzyme diacylglycerol O-acyltransferase synthesizes triacylglycerol from diacylglycerol and a fatty acyl-CoA.

Proteins
Glycerol-3-phosphate dehydrogenase [NAD(+)], cytoplasmic (GPD1, Q5EA88); Dihydroxyacetone phosphate acyltransferase (GNPAT, A4IF87); Lipin 1 (LPIN1, E1BPE8); Diacylglycerol O-acyltransferase 1 (DGAT1, Q8MK44); 1-acyl-sn-glycerol-3-phosphate acyltransferase alpha (AGPAT1, Q95JH2)

Metabolites
Coenzyme A; DG(16:0/18:0/0:0); Dihydroxyacetone phosphate; Eicosanoyl-CoA; Glycerol 3-phosphate; Hydrogen Ion; LPA(16:0/0:0); NAD; NADH; PA(16:0/18:0); Palmityl-CoA; Phosphate; Stearoyl-CoA; TG(16:0/18:0/20:0)[iso6]; Water

Steps
1. NADH + Dihydroxyacetone phosphate + Hydrogen Ion => NAD + Glycerol 3-phosphate; enzyme: Glycerol-3-phosphate dehydrogenase [NAD(+)], cytoplasmic (GPD1)
2. Palmityl-CoA + Glycerol 3-phosphate => Coenzyme A + LPA(16:0/0:0); enzyme: Dihydroxyacetone phosphate acyltransferase (GNPAT)
3. Transport: LPA(16:0/0:0) [Mitochondrial Outer Membrane] => LPA(16:0/0:0) [Endoplasmic Reticulum Membrane]
4. Stearoyl-CoA + LPA(16:0/0:0) => Coenzyme A + PA(16:0/18:0); enzyme: 1-acyl-sn-glycerol-3-phosphate acyltransferase alpha (AGPAT1)
5. Water + PA(16:0/18:0) => DG(16:0/18:0/0:0) + Phosphate; enzyme: Lipin 1 (LPIN1)
6. Eicosanoyl-CoA + DG(16:0/18:0/0:0) => Coenzyme A + TG(16:0/18:0/20:0)[iso6]; enzyme: Diacylglycerol O-acyltransferase 1 (DGAT1)

Linked pathways
Glycolysis via Dihydroxyacetone phosphate